Glycine, serine and threonine metabolism in an organism or community that the file does not name
Subsystem of procyoni_gcf (tomstoten/bionetwork_project), a genome-scale metabolic model of an organism or community that the file does not name. It holds 4 reactions.
The model file names no subsystems; reactions are grouped by the subsystem or pathway that their identifiers have in BiGG, VMH, KEGG or MetaCyc, so a group may be only a fragment of its pathway.

1. choline dehydrogenase, EC 1.1.1.1
   Choline + NAD <=> NADH + H+ + Betaine aldehyde  (cytosol)

2. BADH, EC 1.2.1.8
   NAD + Betaine aldehyde + H2O <=> NADH + BET + 2 H+  (cytosol)

3. Threonine Aldolase, EC 2.1.2.1
   Tetrahydrofolate + L-Serine <=> 5-10-Methylenetetrahydrofolate + H2O + Glycine  (cytosol)

4. Cdp-Diacylglycerol:L-Serine 3-Phosphatidyltransferase, EC 2.7.8.8
   L-Serine + CDP-diacylglycerol <=> CMP + H+ + ps_BS  (cytosol)